Fatty acid biosynthesis - Campylobacter jejuni subsp. jejuni MTVDSCj20
KEGG pathway cjv00061
Organism: Campylobacter jejuni subsp. jejuni MTVDSCj20 (Prokaryotes > Bacteria > Campylobacterota > Campylobacter)
Genes are placed on KEGG's reference pathway by orthology. The organism may not use every step.
Class: Metabolism > Lipid metabolism

## Fatty acid biosynthesis, elongation (module M00083, complete in this genome)
(1) Acetyl-[acyl-carrier protein] + Malonyl-[acyl-carrier protein] => Acetoacetyl-[acp]. Acetyl-[acyl-carrier protein] + Malonyl-[acyl-carrier protein] <=> Acetoacetyl-[acp] + CO2 + Acyl-carrier protein (R04355, EC 2.3.1.179). Catalysed by 3-oxoacyl-[acyl-carrier-protein] synthase II: fabF (MTVDSCj20_0416).
(2) Acetoacetyl-[acp] <=> (3R)-3-Hydroxybutanoyl-[acyl-carrier protein]. (3R)-3-Hydroxybutanoyl-[acyl-carrier protein] + NADP+ <=> Acetoacetyl-[acp] + NADPH + H+ (R04533, EC 1.1.1.100). Catalysed by 3-oxoacyl-[acyl-carrier protein] reductase: fabG (MTVDSCj20_0409).
(3) (3R)-3-Hydroxybutanoyl-[acyl-carrier protein] <=> But-2-enoyl-[acyl-carrier protein]. (3R)-3-Hydroxybutanoyl-[acyl-carrier protein] <=> But-2-enoyl-[acyl-carrier protein] + H2O (R04428, EC 4.2.1.59). Catalysed by 3-hydroxyacyl-[acyl-carrier-protein] dehydratase: fabZ (MTVDSCj20_0249).
(4) But-2-enoyl-[acyl-carrier protein] <=> Butyryl-[acp]. Butyryl-[acp] + NAD+ <=> But-2-enoyl-[acyl-carrier protein] + NADH + H+ (R04429, EC 1.3.1.9). Catalysed by enoyl-[acyl-carrier protein] reductase I: fabI (MTVDSCj20_1376). Alternatively: Butyryl-[acp] + NADP+ <=> But-2-enoyl-[acyl-carrier protein] + NADPH + H+ (R04430, EC 1.3.1.10). Catalysed by enoyl-[acyl-carrier protein] reductase I: fabI.
(5) Butyryl-[acp] + Malonyl-[acyl-carrier protein] => 3-Oxohexanoyl-[acp]. Butyryl-[acp] + Malonyl-[acyl-carrier protein] <=> 3-Oxohexanoyl-[acp] + CO2 + Acyl-carrier protein (R04952, EC 2.3.1.179). Catalysed by 3-oxoacyl-[acyl-carrier-protein] synthase II: fabF.
(6) 3-Oxohexanoyl-[acp] <=> (3R)-3-Hydroxyhexanoyl-[acyl-carrier protein]. (3R)-3-Hydroxyhexanoyl-[acyl-carrier protein] + NADP+ <=> 3-Oxohexanoyl-[acp] + NADPH + H+ (R04953, EC 1.1.1.100). Catalysed by 3-oxoacyl-[acyl-carrier protein] reductase: fabG.
(7) (3R)-3-Hydroxyhexanoyl-[acyl-carrier protein] <=> trans-Hex-2-enoyl-[acp]. (3R)-3-Hydroxyhexanoyl-[acyl-carrier protein] <=> trans-Hex-2-enoyl-[acp] + H2O (R04954, EC 4.2.1.59). Catalysed by 3-hydroxyacyl-[acyl-carrier-protein] dehydratase: fabZ.
(8) trans-Hex-2-enoyl-[acp] <=> Hexanoyl-[acp]. Hexanoyl-[acp] + NAD+ <=> trans-Hex-2-enoyl-[acp] + NADH + H+ (R04955, EC 1.3.1.9). Catalysed by enoyl-[acyl-carrier protein] reductase I: fabI. Alternatively: Hexanoyl-[acp] + NADP+ <=> trans-Hex-2-enoyl-[acp] + NADPH + H+ (R04956, EC 1.3.1.10). Catalysed by enoyl-[acyl-carrier protein] reductase I: fabI.
(9) Hexanoyl-[acp] + Malonyl-[acyl-carrier protein] => 3-Oxooctanoyl-[acp]. Hexanoyl-[acp] + Malonyl-[acyl-carrier protein] <=> 3-Oxooctanoyl-[acp] + CO2 + Acyl-carrier protein (R04957, EC 2.3.1.179). Catalysed by 3-oxoacyl-[acyl-carrier-protein] synthase II: fabF.
(10) 3-Oxooctanoyl-[acp] <=> (3R)-3-Hydroxyoctanoyl-[acyl-carrier protein]. (3R)-3-Hydroxyoctanoyl-[acyl-carrier protein] + NADP+ <=> 3-Oxooctanoyl-[acp] + NADPH + H+ (R04536, EC 1.1.1.100). Catalysed by 3-oxoacyl-[acyl-carrier protein] reductase: fabG.
(11) (3R)-3-Hydroxyoctanoyl-[acyl-carrier protein] <=> trans-Oct-2-enoyl-[acp]. (3R)-3-Hydroxyoctanoyl-[acyl-carrier protein] <=> trans-Oct-2-enoyl-[acp] + H2O (R04537, EC 4.2.1.59). Catalysed by 3-hydroxyacyl-[acyl-carrier-protein] dehydratase: fabZ.
(12) trans-Oct-2-enoyl-[acp] <=> Octanoyl-[acp]. Octanoyl-[acp] + NAD+ <=> trans-Oct-2-enoyl-[acp] + NADH + H+ (R04958, EC 1.3.1.9). Catalysed by enoyl-[acyl-carrier protein] reductase I: fabI. Alternatively: Octanoyl-[acp] + NADP+ <=> trans-Oct-2-enoyl-[acp] + NADPH + H+ (R04959, EC 1.3.1.10). Catalysed by enoyl-[acyl-carrier protein] reductase I: fabI.
(13) Octanoyl-[acp] + Malonyl-[acyl-carrier protein] => 3-Oxodecanoyl-[acp]. Octanoyl-[acp] + Malonyl-[acyl-carrier protein] <=> 3-Oxodecanoyl-[acp] + CO2 + Acyl-carrier protein (R04960, EC 2.3.1.179). Catalysed by 3-oxoacyl-[acyl-carrier-protein] synthase II: fabF.
(14) 3-Oxodecanoyl-[acp] <=> (3R)-3-Hydroxydecanoyl-[acyl-carrier protein]. (3R)-3-Hydroxydecanoyl-[acyl-carrier protein] + NADP+ <=> 3-Oxodecanoyl-[acp] + NADPH (R04534, EC 1.1.1.100). Catalysed by 3-oxoacyl-[acyl-carrier protein] reductase: fabG.
(15) (3R)-3-Hydroxydecanoyl-[acyl-carrier protein] <=> trans-Dec-2-enoyl-[acp]. (3R)-3-Hydroxydecanoyl-[acyl-carrier protein] <=> trans-Dec-2-enoyl-[acp] + H2O (R04535, EC 4.2.1.59). Catalysed by 3-hydroxyacyl-[acyl-carrier-protein] dehydratase: fabZ.
(16) trans-Dec-2-enoyl-[acp] <=> Decanoyl-[acp]. Decanoyl-[acp] + NAD+ <=> trans-Dec-2-enoyl-[acp] + NADH + H+ (R04961, EC 1.3.1.9). Catalysed by enoyl-[acyl-carrier protein] reductase I: fabI. Alternatively: Decanoyl-[acp] + NADP+ <=> trans-Dec-2-enoyl-[acp] + NADPH + H+ (R04962, EC 1.3.1.10). Catalysed by enoyl-[acyl-carrier protein] reductase I: fabI.
(17) Decanoyl-[acp] + Malonyl-[acyl-carrier protein] => 3-Oxododecanoyl-[acp]. Decanoyl-[acp] + Malonyl-[acyl-carrier protein] <=> 3-Oxododecanoyl-[acp] + CO2 + Acyl-carrier protein (R04963, EC 2.3.1.179). Catalysed by 3-oxoacyl-[acyl-carrier-protein] synthase II: fabF.
(18) 3-Oxododecanoyl-[acp] <=> (3R)-3-Hydroxydodecanoyl-[acyl-carrier protein]. (3R)-3-Hydroxydodecanoyl-[acyl-carrier protein] + NADP+ <=> 3-Oxododecanoyl-[acp] + NADPH + H+ (R04964, EC 1.1.1.100). Catalysed by 3-oxoacyl-[acyl-carrier protein] reductase: fabG.
(19) (3R)-3-Hydroxydodecanoyl-[acyl-carrier protein] <=> trans-Dodec-2-enoyl-[acp]. (3R)-3-Hydroxydodecanoyl-[acyl-carrier protein] <=> trans-Dodec-2-enoyl-[acp] + H2O (R04965, EC 4.2.1.59). Catalysed by 3-hydroxyacyl-[acyl-carrier-protein] dehydratase: fabZ.
(20) trans-Dodec-2-enoyl-[acp] <=> Dodecanoyl-[acyl-carrier protein]. Dodecanoyl-[acyl-carrier protein] + NAD+ <=> trans-Dodec-2-enoyl-[acp] + NADH + H+ (R04724, EC 1.3.1.9). Catalysed by enoyl-[acyl-carrier protein] reductase I: fabI. Alternatively: Dodecanoyl-[acyl-carrier protein] + NADP+ <=> trans-Dodec-2-enoyl-[acp] + NADPH + H+ (R04725, EC 1.3.1.10). Catalysed by enoyl-[acyl-carrier protein] reductase I: fabI.
(21) Dodecanoyl-[acyl-carrier protein] + Malonyl-[acyl-carrier protein] => 3-Oxotetradecanoyl-[acp]. Dodecanoyl-[acyl-carrier protein] + Malonyl-[acyl-carrier protein] <=> 3-Oxotetradecanoyl-[acp] + CO2 + Acyl-carrier protein (R04726, EC 2.3.1.179). Catalysed by 3-oxoacyl-[acyl-carrier-protein] synthase II: fabF.
(22) 3-Oxotetradecanoyl-[acp] <=> (3R)-3-Hydroxytetradecanoyl-[acyl-carrier protein]. (3R)-3-Hydroxytetradecanoyl-[acyl-carrier protein] + NADP+ <=> 3-Oxotetradecanoyl-[acp] + NADPH + H+ (R04566, EC 1.1.1.100). Catalysed by 3-oxoacyl-[acyl-carrier protein] reductase: fabG.
(23) (3R)-3-Hydroxytetradecanoyl-[acyl-carrier protein] <=> trans-Tetradec-2-enoyl-[acp]. (3R)-3-Hydroxytetradecanoyl-[acyl-carrier protein] <=> trans-Tetradec-2-enoyl-[acp] + H2O (R04568, EC 4.2.1.59). Catalysed by 3-hydroxyacyl-[acyl-carrier-protein] dehydratase: fabZ.
(24) trans-Tetradec-2-enoyl-[acp] <=> Tetradecanoyl-[acp]. Tetradecanoyl-[acp] + NAD+ <=> trans-Tetradec-2-enoyl-[acp] + NADH + H+ (R04966, EC 1.3.1.9). Catalysed by enoyl-[acyl-carrier protein] reductase I: fabI. Alternatively: Tetradecanoyl-[acp] + NADP+ <=> trans-Tetradec-2-enoyl-[acp] + NADPH + H+ (R04967, EC 1.3.1.10). Catalysed by enoyl-[acyl-carrier protein] reductase I: fabI.
(25) Tetradecanoyl-[acp] + Malonyl-[acyl-carrier protein] => 3-Oxohexadecanoyl-[acp]. Tetradecanoyl-[acp] + Malonyl-[acyl-carrier protein] <=> 3-Oxohexadecanoyl-[acp] + CO2 + Acyl-carrier protein (R04968, EC 2.3.1.179). Catalysed by 3-oxoacyl-[acyl-carrier-protein] synthase II: fabF.
(26) 3-Oxohexadecanoyl-[acp] <=> (3R)-3-Hydroxypalmitoyl-[acyl-carrier protein]. (3R)-3-Hydroxypalmitoyl-[acyl-carrier protein] + NADP+ <=> 3-Oxohexadecanoyl-[acp] + NADPH + H+ (R04543, EC 1.1.1.100). Catalysed by 3-oxoacyl-[acyl-carrier protein] reductase: fabG.
(27) (3R)-3-Hydroxypalmitoyl-[acyl-carrier protein] <=> trans-Hexadec-2-enoyl-[acp]. (3R)-3-Hydroxypalmitoyl-[acyl-carrier protein] <=> trans-Hexadec-2-enoyl-[acp] + H2O (R04544, EC 4.2.1.59). Catalysed by 3-hydroxyacyl-[acyl-carrier-protein] dehydratase: fabZ.
(28) trans-Hexadec-2-enoyl-[acp] <=> Hexadecanoyl-[acp]. Hexadecanoyl-[acp] + NAD+ <=> trans-Hexadec-2-enoyl-[acp] + NADH + H+ (R04969, EC 1.3.1.9). Catalysed by enoyl-[acyl-carrier protein] reductase I: fabI. Alternatively: Hexadecanoyl-[acp] + NADP+ <=> trans-Hexadec-2-enoyl-[acp] + NADPH + H+ (R04970, EC 1.3.1.10). Catalysed by enoyl-[acyl-carrier protein] reductase I: fabI.

## Fatty acid biosynthesis, initiation (module M00082, complete in this genome)
(1) Acetyl-CoA <=> Malonyl-CoA. ATP + Acetyl-CoA + HCO3- <=> ADP + Orthophosphate + Malonyl-CoA (R00742, EC 6.4.1.2). Catalysed by acetyl-CoA carboxylase, biotin carboxylase subunit: accC (MTVDSCj20_1296); acetyl-CoA carboxylase carboxyl transferase subunit alpha: accA (MTVDSCj20_0417); acetyl-CoA carboxylase carboxyl transferase subunit beta: accD (MTVDSCj20_0124); acetyl-CoA carboxylase biotin carboxyl carrier protein: accB (MTVDSCj20_1297).
(2) Malonyl-CoA => Malonyl-[acyl-carrier protein]. Malonyl-CoA + Acyl-carrier protein <=> CoA + Malonyl-[acyl-carrier protein] (R01626, EC 2.3.1.39). Catalysed by [acyl-carrier-protein] S-malonyltransferase: fabD (MTVDSCj20_0113).
(3) From the substrate of step 1: Acetyl-CoA => Acetyl-[acyl-carrier protein]. Reaction R01624. No gene is listed for this step.
(4) Acetyl-[acyl-carrier protein] + Malonyl-[acyl-carrier protein] => Acetoacetyl-[acp]. Reaction R04355 (fabF), as in step 1 of module M00083.
  Alternative to steps 3-4: Acetyl-CoA + Malonyl-[acyl-carrier protein] => Acetoacetyl-[acp]. Acetyl-CoA + Malonyl-[acyl-carrier protein] <=> Acetoacetyl-[acp] + CoA + CO2 (R10707, EC 2.3.1.180). Catalysed by 3-oxoacyl-[acyl-carrier-protein] synthase III: fabH (MTVDSCj20_0300).

## Further reactions
  Acyl-[acyl-carrier protein] + Malonyl-[acyl-carrier protein] => 3-Oxoacyl-[acyl-carrier protein]. Acyl-[acyl-carrier protein] + Malonyl-[acyl-carrier protein] <=> 3-Oxoacyl-[acyl-carrier protein] + CO2 + Acyl-carrier protein (R02768, EC 2.3.1.179). Catalysed by 3-oxoacyl-[acyl-carrier-protein] synthase II: fabF.
  3-Oxoacyl-[acyl-carrier protein] <=> (3R)-3-Hydroxyacyl-[acyl-carrier protein]. (3R)-3-Hydroxyacyl-[acyl-carrier protein] + NADP+ <=> 3-Oxoacyl-[acyl-carrier protein] + NADPH + H+ (R02767, EC 1.1.1.100). Catalysed by 3-oxoacyl-[acyl-carrier protein] reductase: fabG.
  (3R)-3-Hydroxyacyl-[acyl-carrier protein] <=> trans-2,3-Dehydroacyl-[acyl-carrier protein]. (3R)-3-Hydroxyacyl-[acyl-carrier protein] <=> trans-2,3-Dehydroacyl-[acyl-carrier protein] + H2O (R10208, EC 4.2.1.59). Catalysed by 3-hydroxyacyl-[acyl-carrier-protein] dehydratase: fabZ.
  trans-2,3-Dehydroacyl-[acyl-carrier protein] <=> Acyl-[acyl-carrier protein]. Acyl-[acyl-carrier protein] + NAD+ <=> trans-2,3-Dehydroacyl-[acyl-carrier protein] + NADH + H+ (R01403, EC 1.3.1.9). Catalysed by enoyl-[acyl-carrier protein] reductase I: fabI.
  trans-2,3-Dehydroacyl-[acyl-carrier protein] <=> Acyl-[acyl-carrier protein]. Acyl-[acyl-carrier protein] + NADP+ <=> trans-2,3-Dehydroacyl-[acyl-carrier protein] + NADPH + H+ (R01404, EC 1.3.1.10). Catalysed by enoyl-[acyl-carrier protein] reductase I: fabI.
  Hexadecanoyl-[acp] + Malonyl-[acyl-carrier protein] => 3-Oxostearoyl-[acp]. Hexadecanoyl-[acp] + Malonyl-[acyl-carrier protein] <=> 3-Oxostearoyl-[acp] + Acyl-carrier protein + CO2 (R07762, EC 2.3.1.179). Catalysed by 3-oxoacyl-[acyl-carrier-protein] synthase II: fabF.
  3-Oxostearoyl-[acp] <=> (3R)-3-Hydroxyoctadecanoyl-[acyl-carrier protein]. 3-Oxostearoyl-[acp] + NADPH + H+ <=> (3R)-3-Hydroxyoctadecanoyl-[acyl-carrier protein] + NADP+ (R07763, EC 1.1.1.100). Catalysed by 3-oxoacyl-[acyl-carrier protein] reductase: fabG.
  (3R)-3-Hydroxyoctadecanoyl-[acyl-carrier protein] <=> (2E)-Octadecenoyl-[acp]. (3R)-3-Hydroxyoctadecanoyl-[acyl-carrier protein] <=> (2E)-Octadecenoyl-[acp] + H2O (R07764, EC 2.3.1.-, 4.2.1.-). Catalysed by 3-hydroxyacyl-[acyl-carrier-protein] dehydratase: fabZ.
  (2E)-Octadecenoyl-[acp] <=> Octadecanoyl-[acyl-carrier protein]. (2E)-Octadecenoyl-[acp] + NADH + H+ <=> Octadecanoyl-[acyl-carrier protein] + NAD+ (R07765, EC 1.3.1.9). Catalysed by enoyl-[acyl-carrier protein] reductase I: fabI.

## Other genes on the map
  acpP (MTVDSCj20_0415): acyl carrier protein [K02078]

## Modules complete in this genome
  Fatty acid biosynthesis, initiation (M00082)
  Fatty acid biosynthesis, elongation (M00083)
